A KEGG organism pathway
Organism: Escherichia coli BL21-Gold(DE3)pLysS AG (Prokaryotes > Bacteria > Enterobacteria > Escherichia)
The steps and any description are KEGG's general ones. This genome's genes are matched to them by orthology.

[Reactions]
* di-trans,poly-cis-Undecaprenyl diphosphate => di-trans,poly-cis-Undecaprenyl phosphate. di-trans,poly-cis-Undecaprenyl diphosphate + H2O <=> di-trans,poly-cis-Undecaprenyl phosphate + Orthophosphate (R05627, EC 3.6.1.27). Catalysed by undecaprenyl-diphosphatase: ECBD_0684; undecaprenyl-diphosphatase: ECBD_2782.
* UDP-N-acetyl-D-glucosamine + di-trans,poly-cis-Undecaprenyl phosphate => N-Acetyl-alpha-D-glucosaminyl-diphospho-ditrans,octacis-undecaprenol. UDP-N-acetyl-D-glucosamine + di-trans,poly-cis-Undecaprenyl phosphate <=> N-Acetyl-alpha-D-glucosaminyl-diphospho-ditrans,octacis-undecaprenol + UMP (R12859, EC 2.7.8.33). Catalysed by UDP-GlcNAc:undecaprenyl-phosphate/decaprenyl-phosphate GlcNAc-1-phosphate transferase: ECBD_4255.

Name of this pathway: Teichoic acid biosynthesis - Escherichia coli BL21-Gold(DE3)pLysS AG
KEGG pathway ebd00552
Class: Metabolism > Glycan biosynthesis and metabolism
